A KEGG organism pathway
Organism: Kluyvera ascorbata (Prokaryotes > Bacteria > Enterobacteria > Kluyvera)
The steps and any description are KEGG's general ones. This genome's genes are matched to them by orthology.

Reaction sequence 1
1. D-Fructose 6-phosphate => D-Glucosamine 6-phosphate. L-Glutamine + D-Fructose 6-phosphate <=> L-Glutamate + D-Glucosamine 6-phosphate (R00768, EC 2.6.1.16). Catalysed by glutamine---fructose-6-phosphate transaminase (isomerizing): glmS (KATP_45160).
2. D-Glucosamine 6-phosphate => alpha-D-Glucosamine 1-phosphate. alpha-D-Glucosamine 1-phosphate <=> D-Glucosamine 6-phosphate (R02060, EC 5.4.2.10). Catalysed by phosphoglucosamine mutase: glmM (KATP_05190).
3. alpha-D-Glucosamine 1-phosphate => N-Acetyl-alpha-D-glucosamine 1-phosphate. Acetyl-CoA + alpha-D-Glucosamine 1-phosphate <=> CoA + N-Acetyl-alpha-D-glucosamine 1-phosphate (R05332, EC 2.3.1.157). Catalysed by bifunctional UDP-N-acetylglucosamine pyrophosphorylase / glucosamine-1-phosphate N-acetyltransferase: glmU (KATP_45150).
4. N-Acetyl-alpha-D-glucosamine 1-phosphate => UDP-N-acetyl-alpha-D-glucosamine. UTP + N-Acetyl-alpha-D-glucosamine 1-phosphate <=> Diphosphate + UDP-N-acetyl-alpha-D-glucosamine (R00416, EC 2.7.7.23). Catalysed by bifunctional UDP-N-acetylglucosamine pyrophosphorylase / glucosamine-1-phosphate N-acetyltransferase: glmU.
5. UDP-N-acetyl-alpha-D-glucosamine => UDP-N-acetyl-3-(1-carboxyvinyl)-D-glucosamine. Phosphoenolpyruvate + UDP-N-acetyl-alpha-D-glucosamine <=> UDP-N-acetyl-3-(1-carboxyvinyl)-D-glucosamine + Orthophosphate (R00660, EC 2.5.1.7). Catalysed by UDP-N-acetylglucosamine 1-carboxyvinyltransferase: murA (KATP_05060).
6. UDP-N-acetyl-3-(1-carboxyvinyl)-D-glucosamine => UDP-N-acetylmuramate. UDP-N-acetylmuramate + NAD+ <=> UDP-N-acetyl-3-(1-carboxyvinyl)-D-glucosamine + NADH + H+ (R03191, EC 1.3.1.98). Catalysed by UDP-N-acetylmuramate dehydrogenase: murB (KATP_42990). Alternatively: UDP-N-acetylmuramate + NADP+ <=> UDP-N-acetyl-3-(1-carboxyvinyl)-D-glucosamine + NADPH + H+ (R03192, EC 1.3.1.98). Catalysed by UDP-N-acetylmuramate dehydrogenase: murB.

Reaction sequence 2
1. Sedoheptulose 7-phosphate <=> D-glycero-beta-D-manno-Heptose 7-phosphate (R05645, EC 5.3.1.28). Catalysed by D-sedoheptulose 7-phosphate isomerase: gmhA (KATP_36600).
2. D-glycero-beta-D-manno-Heptose 7-phosphate => D-glycero-beta-D-manno-Heptose 1,7-bisphosphate. ATP + D-glycero-beta-D-manno-Heptose 7-phosphate <=> ADP + D-glycero-beta-D-manno-Heptose 1,7-bisphosphate (R05646, EC 2.7.1.167). Catalysed by D-beta-D-heptose 7-phosphate kinase / D-beta-D-heptose 1-phosphate adenosyltransferase: hldE (KATP_06570).
3. D-glycero-beta-D-manno-Heptose 1,7-bisphosphate => D-glycero-beta-D-manno-Heptose 1-phosphate. D-glycero-beta-D-manno-Heptose 1,7-bisphosphate + H2O <=> D-glycero-beta-D-manno-Heptose 1-phosphate + Orthophosphate (R05647, EC 3.1.3.82). Catalysed by D-glycero-D-manno-heptose 1,7-bisphosphate phosphatase: KATP_36740.
4. D-glycero-beta-D-manno-Heptose 1-phosphate => ADP-D-glycero-beta-D-manno-heptose. ATP + D-glycero-beta-D-manno-Heptose 1-phosphate <=> Diphosphate + ADP-D-glycero-beta-D-manno-heptose (R05644, EC 2.7.7.70). Catalysed by D-beta-D-heptose 7-phosphate kinase / D-beta-D-heptose 1-phosphate adenosyltransferase: hldE.
5. ADP-D-glycero-beta-D-manno-heptose <=> ADP-L-glycero-beta-D-manno-heptose (R05176, EC 5.1.3.20). Catalysed by ADP-L-glycero-D-manno-heptose 6-epimerase: rfaD (KATP_01410).

Reaction sequence 3
1. D-Ribulose 5-phosphate => D-Arabinose 5-phosphate. D-Arabinose 5-phosphate <=> D-Ribulose 5-phosphate (R01530, EC 5.3.1.13). Catalysed by arabinose-5-phosphate isomerase: KATP_04980.
2. D-Arabinose 5-phosphate => 3-Deoxy-D-manno-octulosonate 8-phosphate. 3-Deoxy-D-manno-octulosonate 8-phosphate + Orthophosphate <=> Phosphoenolpyruvate + D-Arabinose 5-phosphate + H2O (R03254, EC 2.5.1.55). Catalysed by 2-dehydro-3-deoxyphosphooctonate aldolase (KDO 8-P synthase): kdsA (KATP_18490).
3. 3-Deoxy-D-manno-octulosonate 8-phosphate => 3-Deoxy-D-manno-octulosonate. 3-Deoxy-D-manno-octulosonate 8-phosphate + H2O <=> 3-Deoxy-D-manno-octulosonate + Orthophosphate (R03350, EC 3.1.3.45). Catalysed by 3-deoxy-D-manno-octulosonate 8-phosphate phosphatase (KDO 8-P phosphatase): KATP_04970.
4. 3-Deoxy-D-manno-octulosonate => CMP-3-deoxy-D-manno-octulosonate. CTP + 3-Deoxy-D-manno-octulosonate <=> Diphosphate + CMP-3-deoxy-D-manno-octulosonate (R03351, EC 2.7.7.38). Catalysed by 3-deoxy-manno-octulosonate cytidylyltransferase (CMP-KDO synthetase): kdsB (KATP_29910).

Reaction sequence 4
1. UDP-glucose => UDP-glucuronate. UDP-glucose + H2O + 2 NAD+ <=> UDP-glucuronate + 2 NADH + 2 H+ (R00286, EC 1.1.1.22). Catalysed by UDPglucose 6-dehydrogenase: KATP_16050.
2. UDP-glucuronate => UDP-L-Ara4O. UDP-glucuronate + NAD+ <=> UDP-L-Ara4O + CO2 + NADH + H+ (R07658, EC 1.1.1.305). Catalysed by UDP-4-amino-4-deoxy-L-arabinose formyltransferase / UDP-glucuronic acid dehydrogenase (UDP-4-keto-hexauronic acid decarboxylating): arnA (KATP_02600).
3. UDP-L-Ara4O => UDP-L-Ara4N. UDP-L-Ara4O + L-Glutamate <=> UDP-L-Ara4N + 2-Oxoglutarate (R07659, EC 2.6.1.87). Catalysed by UDP-4-amino-4-deoxy-L-arabinose-oxoglutarate aminotransferase: arnB (KATP_02580).
4. UDP-L-Ara4N => UDP-L-Ara4FN. 10-Formyltetrahydrofolate + UDP-L-Ara4N <=> Tetrahydrofolate + UDP-L-Ara4FN (R07660, EC 2.1.2.13). Catalysed by UDP-4-amino-4-deoxy-L-arabinose formyltransferase / UDP-glucuronic acid dehydrogenase (UDP-4-keto-hexauronic acid decarboxylating): arnA.
5. UDP-L-Ara4FN => Undecaprenyl phosphate alpha-L-Ara4FN. UDP-L-Ara4FN + di-trans,poly-cis-Undecaprenyl phosphate <=> Undecaprenyl phosphate alpha-L-Ara4FN + UDP (R07661, EC 2.4.2.53). Catalysed by undecaprenyl-phosphate 4-deoxy-4-formamido-L-arabinose transferase: arnC (KATP_02590).
6. Undecaprenyl phosphate alpha-L-Ara4FN => Undecaprenyl phosphate alpha-L-Ara4N. Undecaprenyl phosphate alpha-L-Ara4FN + H2O <=> Undecaprenyl phosphate alpha-L-Ara4N + Formate (R07662, EC 3.5.1.-). Catalysed by undecaprenyl phosphate-alpha-L-ara4FN deformylase: arnD (KATP_02610).

Reaction sequence 5
1. D-Glucose 1-phosphate => dTDP-glucose. dTTP + D-Glucose 1-phosphate <=> Diphosphate + dTDP-glucose (R02328, EC 2.7.7.24). Catalysed by glucose-1-phosphate thymidylyltransferase: rffH (KATP_43520).
2. dTDP-glucose => dTDP-4-oxo-6-deoxy-D-glucose. dTDP-glucose <=> dTDP-4-oxo-6-deoxy-D-glucose + H2O (R06513, EC 4.2.1.46). Catalysed by dTDP-glucose 4,6-dehydratase: rffG (KATP_43530).
3. dTDP-4-oxo-6-deoxy-D-glucose => dTDP-4-amino-4,6-dideoxy-D-galactose. dTDP-4-amino-4,6-dideoxy-D-galactose + 2-Oxoglutarate <=> dTDP-4-oxo-6-deoxy-D-glucose + L-Glutamate (R04438, EC 2.6.1.59). Catalysed by dTDP-4-amino-4,6-dideoxygalactose transaminase: wecE (KATP_43500).
4. dTDP-4-amino-4,6-dideoxy-D-galactose => dTDP-4-acetamido-4,6-dideoxy-alpha-D-galactose. Acetyl-CoA + dTDP-4-amino-4,6-dideoxy-D-galactose <=> CoA + dTDP-4-acetamido-4,6-dideoxy-alpha-D-galactose (R10142, EC 2.3.1.210). Catalysed by dTDP-4-amino-4,6-dideoxy-D-galactose acyltransferase: rffC (KATP_43510).

Reaction sequence 6
1. alpha-D-Glucose => alpha-D-Glucose 6-phosphate. ATP + alpha-D-Glucose <=> ADP + alpha-D-Glucose 6-phosphate (R01786, EC 2.7.1.2). Catalysed by glucokinase: glk (KATP_12540).
2. alpha-D-Glucose 6-phosphate => D-Glucose 1-phosphate. D-Glucose 1-phosphate <=> alpha-D-Glucose 6-phosphate (R00959, EC 5.4.2.2). Catalysed by phosphoglucomutase: KATP_31950, KATP_47080.
3. D-Glucose 1-phosphate => UDP-glucose. UTP + D-Glucose 1-phosphate <=> Diphosphate + UDP-glucose (R00289, EC 2.7.7.9). Catalysed by UTP--glucose-1-phosphate uridylyltransferase: galF (KATP_15970), galU (KATP_18720).

Reaction sequence 7
1. D-Fructose 6-phosphate <=> D-Mannose 6-phosphate. D-Mannose 6-phosphate <=> D-Fructose 6-phosphate (R00772, EC 5.3.1.8). Catalysed by mannose-6-phosphate isomerase: KATP_23310, manA (KATP_26990).
2. D-Mannose 6-phosphate <=> D-Mannose 1-phosphate (R01818, EC 5.4.2.8). Catalysed by phosphomannomutase: cpsG (KATP_15910).
3. D-Mannose 1-phosphate => GDP-mannose. GTP + D-Mannose 1-phosphate <=> Diphosphate + GDP-mannose (R00885, EC 2.7.7.13). Catalysed by mannose-1-phosphate guanylyltransferase: manB (KATP_15900).

Reaction sequence 8
1. alpha-D-Galactose => alpha-D-Galactose 1-phosphate. ATP + alpha-D-Galactose <=> ADP + alpha-D-Galactose 1-phosphate (R01092, EC 2.7.1.6). Catalysed by galactokinase: galK (KATP_31500).
2. alpha-D-Galactose 1-phosphate => UDP-alpha-D-galactose. UDP-glucose + alpha-D-Galactose 1-phosphate <=> D-Glucose 1-phosphate + UDP-alpha-D-galactose (R00955, EC 2.7.7.12). Catalysed by UDPglucose--hexose-1-phosphate uridylyltransferase: galT (KATP_31490).

Reaction sequence 9
1. GDP-mannose => GDP-4-dehydro-6-deoxy-D-mannose. GDP-mannose <=> GDP-4-dehydro-6-deoxy-D-mannose + H2O (R00888, EC 4.2.1.47). Catalysed by GDPmannose 4,6-dehydratase: gmd (KATP_15860).
2. GDP-4-dehydro-6-deoxy-D-mannose => GDP-L-fucose. GDP-L-fucose + NADP+ <=> GDP-4-dehydro-6-deoxy-D-mannose + NADPH + H+ (R05692, EC 1.1.1.271). Catalysed by GDP-L-fucose synthase: fcl (KATP_15870).

Reaction sequence 10
1. UDP-N-acetyl-alpha-D-glucosamine <=> UDP-N-acetyl-D-mannosamine (R00420, EC 5.1.3.14). Catalysed by UDP-N-acetylglucosamine 2-epimerase (non-hydrolysing): rffE (KATP_43550).
2. UDP-N-acetyl-D-mannosamine => UDP-N-acetyl-D-mannosaminouronate. UDP-N-acetyl-D-mannosamine + 2 NAD+ + H2O <=> UDP-N-acetyl-D-mannosaminouronate + 2 NADH + 2 H+ (R03317, EC 1.1.1.336). Catalysed by UDP-N-acetyl-D-mannosaminuronic acid dehydrogenase: wecC (KATP_43540).

Reaction sequence 11 (genes listed for only part of it)
1. Sedoheptulose 7-phosphate <=> D-glycero-alpha-D-manno-Heptose 7-phosphate (R09769, EC 5.3.1.28). Catalysed by D-sedoheptulose 7-phosphate isomerase: gmhA.
2. D-glycero-alpha-D-manno-Heptose 7-phosphate => D-glycero-alpha-D-manno-Heptose 1,7-bisphosphate. Reaction R09770. No gene is listed for this step.
3. D-glycero-alpha-D-manno-Heptose 1,7-bisphosphate => D-glycero-alpha-D-manno-Heptose 1-phosphate. D-glycero-alpha-D-manno-Heptose 1,7-bisphosphate + H2O <=> D-glycero-alpha-D-manno-Heptose 1-phosphate + Orthophosphate (R09771, EC 3.1.3.83). Catalysed by D-glycero-D-manno-heptose 1,7-bisphosphate phosphatase: KATP_36740.
4. D-glycero-alpha-D-manno-Heptose 1-phosphate => GDP-D-glycero-alpha-D-manno-heptose. Reaction R09772. No gene is listed for this step.

Further reactions
  1,6-Anhydro-N-acetyl-beta-muramate => N-Acetylmuramic acid 6-phosphate. ATP + 1,6-Anhydro-N-acetyl-beta-muramate + H2O <=> ADP + N-Acetylmuramic acid 6-phosphate (R12755, EC 2.7.1.170). Catalysed by anhydro-N-acetylmuramic acid kinase: anmK (KATP_23810).
  UDP-glucose <=> UDP-alpha-D-galactose (R00291, EC 5.1.3.2). Catalysed by UDP-glucose 4-epimerase: KATP_31480.
  D-Glucose 1-phosphate => ADP-glucose. ATP + D-Glucose 1-phosphate <=> Diphosphate + ADP-glucose (R00948, EC 2.7.7.27). Catalysed by glucose-1-phosphate adenylyltransferase: glgC_1 (KATP_03070), glgC_2 (KATP_47110).
  alpha-D-Glucose 6-phosphate <=> D-Fructose 6-phosphate (R13199, EC 5.3.1.9). Catalysed by glucose-6-phosphate isomerase: pgi (KATP_42470).
  D-Fructose => D-Fructose 6-phosphate. ATP + D-Fructose <=> ADP + D-Fructose 6-phosphate (R00760, EC 2.7.1.4). Catalysed by fructokinase: KATP_18240, KATP_27070, KATP_34830, KATP_35950.

Name of this pathway: Biosynthesis of nucleotide sugars - Kluyvera ascorbata
KEGG pathway kas01250
Class: Pathway map

Modules complete in this genome
  CMP-KDO biosynthesis, ribulose-5P => CMP-KDO (M00063)
  ADP-LDmanHep biosynthesis, sedoheptulose-7P => ADP-LDmanHep (M00064)
  UDP-Glc biosynthesis, Glc => UDP-Glc (M00549)
  Und-P-alpha-L-Ara4N biosynthesis, UDP-Glc => UDP-L-Ara4FN => Und-P-alpha-L-Ara4N (M00761)
  UDP-Gal biosynthesis, Gal => UDP-Gal (M00554)
  UDP-GlcNAc biosynthesis, prokaryotes, Fru-6P => UDP-GlcNAc (M00909)
  UDP-MurNAc biosynthesis, Fru-6P => UDP-MurNAc (M00995)
  GDP-L-Fuc biosynthesis, GDP-Man => GDP-L-Fuc (M01016)
  UDP-ManNAcA biosynthesis, UDP-GlcNAc => UDP-ManNAcA (M01014)
  dTDP-D-Fuc4NAc biosynthesis, Glc-1P => dTDP-D-Fuc4NAc (M01025)
  GDP-Man biosynthesis, Fru-6P => GDP-Man (M01000)
